One subsystem of 44742.0 (lanl/friendlyNets), a genome-scale metabolic model of Desulfovibrio fairfieldensis: 15 reactions and 8 genes.
The model file names no subsystems; reactions are grouped by the subsystem or pathway that their identifiers have in BiGG, VMH, KEGG or MetaCyc, so a group may be only a fragment of its pathway.

- apo-ACP + CoA ⇌ Adenosine 3-5-bisphosphate + ACP in the cytosol. CoA:apo-[acyl-carrier-protein] pantetheinephosphotransferase (EC 2.7.8.-, 2.7.8.7), encoded by WP_062252047.1.
- PAN + ATP → ADP + H+ + 4-phosphopantothenate in the cytosol. ATP:pantothenate 4'-phosphotransferase (EC 2.7.1.33), encoded by WP_062254446.1.
- CTP + L-Cysteine + 4-phosphopantothenate → (R)-4'-Phosphopantothenoyl-L-cysteine + PPi + CMP + 2 H+ in the cytosol. (R)-4'-Phosphopantothenate:L-cysteine ligase (EC 6.3.2.5), encoded by WP_150116194.1.
- H+ + (R)-4'-Phosphopantothenoyl-L-cysteine → CO2 + Phosphopantetheine in the cytosol. N-[(R)-4'-Phosphopantothenoyl]-L-cysteine carboxy-lyase (EC 4.1.1.36), encoded by WP_150116194.1.
- Phosphopantetheine + ATP → PPi + Dephospho-CoA in the cytosol. ATP:pantetheine-4'-phosphate adenylyltransferase (EC 2.7.7.3), encoded by WP_008686293.1.
- Dephospho-CoA + ATP → ADP + CoA + H+ in the cytosol. ATP:dephospho-CoA 3'-phosphotransferase (EC 2.7.1.24), encoded by WP_062251813.1.
- ATP + L-Cysteine + 4-phosphopantothenate → PPi + AMP + 2 H+ + (R)-4'-Phosphopantothenoyl-L-cysteine in the cytosol. (R)-4'-Phosphopantothenate:L-cysteine ligase (EC 6.3.2.5, 6.3.2.51), encoded by WP_150116194.1.
- N-Pantothenoylcysteine + ATP → ADP + H+ + (R)-4'-Phosphopantothenoyl-L-cysteine in the cytosol. ATP:pantothenate 4'-phosphotransferase (EC 2.7.1.33), encoded by WP_062254446.1.
- Pantetheine + ATP → ADP + H+ + Phosphopantetheine in the cytosol. ATP:pantothenate 4'-phosphotransferase (EC 2.7.1.33, 2.7.1.34), encoded by WP_062254446.1.
- ALCTT + NADPH + H+ ⇌ NADP + 2,3-Dihydroxy-isovalerate in the cytosol. 2,3-Dihydroxy-3-methylbutanoate:NADP+ oxidoreductase (isomerizing) (EC 1.1.1.86), encoded by WP_062251400.1.
- 2,3-Dihydroxy-isovalerate → 3-Methyl-2-oxobutanoate + H2O in the cytosol. 2,3-Dihydroxy-3-methylbutanoate hydro-lyase (EC 4.2.1.9), encoded by WP_062254370.1.
- H2O + 3-Methyl-2-oxobutanoate + 5-10-Methylenetetrahydrofolate ⇌ 2-Dehydropantoate + Tetrahydrofolate in the cytosol. 5,10-Methylenetetrahydrofolate:3-methyl-2-oxobutanoate hydroxymethyltransferase (EC 2.1.2.11), encoded by WP_062253824.1.
- NADPH + H+ + 2-Dehydropantoate → NADP + Pantoate in the cytosol. (R)-Pantoate:NADP+ 2-oxidoreductase (EC 1.1.1.169), no gene assigned.
- ATP + Pantoate → ADP + H+ + (2R)-2-hydroxy-3,3-dimethyl-4-(phosphonatooxy)butanoate in the cytosol. ATP:(R)-pantoate 4-phosphotransferase (EC 2.7.1.169), no gene assigned.
- (2R)-2-hydroxy-3,3-dimethyl-4-(phosphonatooxy)butanoate + ATP + beta-Alanine → PPi + AMP + 2 H+ + 4-phosphopantothenate in the cytosol. (R)-4-phosphopantoate:beta-alanine ligase (AMP-forming) (EC 6.3.2.36), no gene assigned.

Subsystem: Pantothenate and CoA biosynthesis